One subsystem of AGORA2 Enterococcus faecalis ERV62, a genome-scale metabolic model of Enterococcus faecalis ERV62, version 2.01: 12 reactions and 15 genes.

- apoprotein + CoA → acyl carrier protein + H+ + adenosine 3,5-bismonophosphate(4-) in the cytosol. acyl-carrier protein synthase (EC 2.7.8.7), encoded by HMPREF1335_RS05550 or (HMPREF1335_RS11065 or WP_002383423.1).
- ATP + pantetheine ⇌ ADP + H+ + Pantetheine 4-phosphate in the cytosol. ATP:Pantothenate 4-Phosphotransferase (EC 2.7.1.33), encoded by 1134792.3.2562_7.peg.
- ATP + H+ + Pantetheine 4-phosphate → Dephospho-CoA + Diphosphate in the cytosol. Phosphopantetheine Adenylyltransferase (Ec 2.7.7.3), encoded by 1134792.3.1092_15.peg.
- ATP + Dephospho-CoA → ADP + CoA + H+ in the cytosol. Dephospho Coenzyme A Kinase (EC 2.7.1.24), encoded by 1134792.3.320_12.peg.
- 2-Dehydropantoate ⇌ 3-methyl-2-oxobutanoate + formaldehyde in the cytosol. 2 dehydropantoate formaldehyde lyase 3 methyl 2 oxobutanoate forming, encoded by HMPREF1335_RS07875.
- 3-methyl-2-oxobutanoate + H2O + 5,10-Methylenetetrahydrofolate → 2-Dehydropantoate + 5,6,7,8-Tetrahydrofolate in the cytosol. 3-methyl-2-oxobutanoate hydroxymethyltransferase (EC 2.1.2.11), encoded by 1134792.3.1198.peg.
- 2-Dehydropantoate + H+ + NADPH → NADP+ + (R)-Pantoate in the cytosol. 2-dehydropantoate 2-reductase (EC 1.1.1.169), encoded by 1134792.3.1085.peg or 1134792.3.695.peg.
- beta-alanine + ATP + (R)-Pantoate → AMP + H+ + (R)-Pantothenate + Diphosphate in the cytosol. pantothenate synthase (EC 6.3.2.1), encoded by 1134792.3.1199.peg or 1134792.3.1200.peg.
- ATP + (R)-Pantothenate → D-4-Phosphopantothenate + ADP + H+ in the cytosol. Pantothenate Kinase (EC 2.7.1.33), encoded by 1134792.3.2562_7.peg.
- D-4-Phosphopantothenate + ATP + L-cysteine → N-((R)-4-Phosphopantothenoyl)-L-cysteine + AMP + H+ + Diphosphate in the cytosol. Phosphopantothenate-Cysteine Ligase (EC 6.3.2.-, 6.3.2.5), encoded by HMPREF1335_RS14160.
- N-((R)-4-Phosphopantothenoyl)-L-cysteine + H+ → CO2 + Pantetheine 4-phosphate in the cytosol. Phosphopantothenoylcysteine Decarboxylase (EC 4.1.1.36), encoded by 1134792.3.2028.peg.
- D-4-Phosphopantothenate + CTP + L-cysteine → N-((R)-4-Phosphopantothenoyl)-L-cysteine + CMP + H+ + Diphosphate in the cytosol. (R)-4-Phosphopantothenate:L-Cysteine Ligase Ec:6.3.2.5, encoded by 1134792.3.2027.peg.

Subsystem: CoA synthesis